pyruvate decarboxylation to acetyl CoA in an organism or community that the file does not name
Subsystem of GCA_000024945.1 (dienerlab/2026_strain_course), a genome-scale metabolic model of an organism or community that the file does not name. It holds 8 reactions and 4 genes.

1. pyruvate:thiamin diphosphate acetaldehydetransferase (decarboxylating) (rxn00011_c0), EC 2.2.1.6
   H+ + Pyruvate + TPP → CO2 + 2-Hydroxyethyl-ThPP  (cytosol)
   Genes: CP001820_1_1314 or CP001820_1_1440 or CP001820_1_956

2. pyruvate:NAD+ 2-oxidoreductase (CoA-acetylating) (rxn00154_c0), EC 1.2.1.104
   Pyruvate + NAD + CoA → CO2 + NADH + Acetyl-CoA  (cytosol)
   Genes: CP001820_1_1440 or CP001820_1_956

3. glycine synthase (rxn00908_c0), EC 1.8.1.4
   NAD + Glycine + Tetrahydrofolate → CO2 + NH3 + NADH + 5-10-Methylenetetrahydrofolate  (cytosol)

4. Dihydrolipoamide:NAD+ oxidoreductase (rxn01241_c0), EC 1.8.1.4
   NAD + Dihydrolipoamide ⇌ H+ + NADH + Lipoamide  (cytosol)
   Genes: CP001820_1_471

5. 2-oxoadipate dehydrogenase complex (rxn01418_c0), EC 1.8.1.4
   H+ + NAD + CoA + 2-Oxoadipate → CO2 + NADH + Glutaryl-CoA  (cytosol)
   Genes: CP001820_1_471

6. dihydrolipoylprotein:NAD+ oxidoreductase (rxn06493_c0), EC 1.8.1.4
   NAD + Dihydrolipolprotein ⇌ H+ + NADH + Lipoylprotein  (cytosol)
   Genes: CP001820_1_471

7. 2-Oxoglutarate dehydrogenase complex (rxn08094_c0), EC 1.8.1.4
   NAD + 2-Oxoglutarate + CoA → CO2 + NADH + Succinyl-CoA  (cytosol)
   Genes: CP001820_1_471

8. enzyme N6-(dihydrolipoyl)lysine:NAD+ oxidoreductase (rxn15694_c0), EC 1.8.1.4
   NAD + Dihydrolipoamide-E ⇌ H+ + NADH + Enzyme N6-(lipoyl)lysine  (cytosol)
   Genes: CP001820_1_471

Genes: CP001820_1_1314, CP001820_1_1440, CP001820_1_956, CP001820_1_471